Cardiolipin Biosynthesis CL(22:6(4Z,7Z,10Z,13Z,16Z,19Z)/18:4(6Z,9Z,12Z,15Z)/14:0/16:1(9Z)) (SMP0245024)

Organism: Homo sapiens
Category: Metabolite Pathway / Metabolic

Summary:
Cardiolipin (CL) is an important component of the inner mitochondrial membrane where it constitutes about 20% of the total lipid composition. It is essential for the optimal function of numerous enzymes that are involved in mitochondrial energy metabolism (Wikipedia). Cardiolipin biosynthesis occurs mainly in the mitochondria, but there also exists an alternative synthesis route for CDP-diacylglycerol that takes place in the endoplasmic reticulum. This second route may supplement this pathway. All membrane-localized enzymes are coloured dark green in the image. First, dihydroxyacetone phosphate (or glycerone phosphate) from glycolysis is used by the cytosolic enzyme glycerol-3-phosphate dehydrogenase [NAD(+)] to synthesize sn-glycerol 3-phosphate. Second, the mitochondrial outer membrane enzyme glycerol-3-phosphate acyltransferase esterifies an acyl-group to the sn-1 position of sn-glycerol 3-phosphate to form 1-acyl-sn-glycerol 3-phosphate (lysophosphatidic acid or LPA). Third, the enzyme 1-acyl-sn-glycerol-3-phosphate acyltransferase converts LPA into phosphatidic acid (PA or 1,2-diacyl-sn-glycerol 3-phosphate) by esterifying an acyl-group to the sn-2 position of the glycerol backbone. PA is then transferred to the inner mitochondrial membrane to continue cardiolipin synthesis. Fourth, magnesium-dependent phosphatidate cytidylyltransferase catalyzes the conversion of PA into CDP-diacylglycerol. Fifth, CDP-diacylglycerol--glycerol-3-phosphate 3-phosphatidyltransferase synthesizes phosphatidylglycerophosphate (PGP). Sixth, phosphatidylglycerophosphatase and protein-tyrosine phosphatase dephosphorylates PGP to form phosphatidylglycerol (PG). Last, cardiolipin synthase catalyzes the synthesis of cardiolipin by transferring a phosphatidyl group from a second CDP-diacylglycerol to PG. It requires a divalent metal cation cofactor.

Reactions among these elements:
1. Dihydroxyacetone phosphate + NADH => Glycerol 3-phosphate + NAD; catalysed by Glycerol-3-phosphate dehydrogenase [NAD(+)], cytoplasmic (GPD1)
2. Docosahexaenoyl-CoA + Glycerol 3-phosphate => Coenzyme A + LysoPA(22:6(4Z,7Z,10Z,13Z,16Z,19Z)/0:0); catalysed by Glycerol-3-phosphate acyltransferase (GPAM)

Proteins:
Glycerol-3-phosphate dehydrogenase [NAD(+)], cytoplasmic (GPD1, P21695); 1-Acyl-sn-glycerol-3-phosphate acyltransferase epsilon (AGPAT5, Q9NUQ2); Phosphatidate cytidylyltransferase 2 (CDS2, O95674); CDP-diacylglycerol--glycerol-3-phosphate 3-phosphatidyltransferase, mitochondrial (PGS1, Q32NB8); Phosphatidylglycerophosphatase and protein-tyrosine phosphatase 1 (PTPMT1, Q8WUK0); Cardiolipin synthase (CRLS1, Q9UJA2); Glycerol-3-phosphate acyltransferase

Genes in the diagram:
GPAM

Metabolites:
CDP-DG(14:0/16:1(9Z)); Coenzyme A; Cytidine monophosphate; Cytidine triphosphate; Dihydroxyacetone phosphate; Docosahexaenoyl-CoA; Glycerol 3-phosphate; Hydrogen Ion; LysoPA(22:6(4Z,7Z,10Z,13Z,16Z,19Z)/0:0); NAD; NADH; PA(22:6(4Z,7Z,10Z,13Z,16Z,19Z)/18:4(6Z,9Z,12Z,15Z)); PG(16:0/16:0); Phosphate; Pyrophosphate; Stearidonoyl-CoA; Water

References:
PMID 16678169, PMID 21173190, PMID 22409430, PMID 16460752, PMID 24549054, PMID 7772607, PMID 14702039, PMID 17974005